Cardiolipin Biosynthesis CL(a-13:0/i-18:0/i-18:0/i-15:0) (SMP0047414, PW048320)

Organism: Homo sapiens
Category: Disease

Summary
Cardiolipin (CL) is an important component of the inner mitochondrial membrane where it constitutes about 20% of the total lipid composition. It is essential for the optimal function of numerous enzymes that are involved in mitochondrial energy metabolism. (Wikipedia) Cardiolipin biosynthesis occurs mainly in the mitochondria, but there also exists an alternative synthesis route for CDP-diacylglycerol that takes place in the endoplasmic reticulum. This second route may supplement this pathway. All membrane-localized enzymes are coloured dark green in the image. First, dihydroxyacetone phosphate (or glycerone phosphate) from glycolysis is used by the cytosolic enzyme glycerol-3-phosphate dehydrogenase [NAD(+)] to synthesize sn-glycerol 3-phosphate. Second, the mitochondrial outer membrane enzyme glycerol-3-phosphate acyltransferase esterifies an acyl-group to the sn-1 position of sn-glycerol 3-phosphate to form 1-acyl-sn-glycerol 3-phosphate (lysophosphatidic acid or LPA). Third, the enzyme 1-acyl-sn-glycerol-3-phosphate acyltransferase converts LPA into phosphatidic acid (PA or 1,2-diacyl-sn-glycerol 3-phosphate) by esterifying an acyl-group to the sn-2 position of the glycerol backbone. PA is then transferred to the inner mitochondrial membrane to continue cardiolipin synthesis. Fourth, magnesium-dependent phosphatidate cytidylyltransferase catalyzes the conversion of PA into CDP-diacylglycerol. Fifth, CDP-diacylglycerol--glycerol-3-phosphate 3-phosphatidyltransferase synthesizes phosphatidylglycerophosphate (PGP). Sixth, phosphatidylglycerophosphatase and protein-tyrosine phosphatase dephosphorylates PGP to form phosphatidylglycerol (PG). Last, cardiolipin synthase catalyzes the synthesis of cardiolipin by transferring a phosphatidyl group from a second CDP-diacylglycerol to PG. It requires a divalent metal cation cofactor. Newly synthesized cardiolipins undergo remodeling, a process carried out by the enzyme tafazzin. A mutated tafazzin gene disrupts this post-synthetic remodeling and causes Barth syndrome (BTHS), an X-linked human disease (PMID: 16973164). BTHS patients seem to lack acyl specificity and consequently, many potential cardiolipin species can exist (PMID: 16226238).

Proteins
Phosphatidate cytidylyltransferase 2 (CDS2, O95674); Cardiolipin synthase (CRLS1, Q9UJA2); CDP-diacylglycerol--glycerol-3-phosphate 3-phosphatidyltransferase, mitochondrial (PGS1, Q32NB8); Glycerol-3-phosphate acyltransferase 1, mitochondrial (GPAM, Q9HCL2); Glycerol-3-phosphate dehydrogenase [NAD(+)], cytoplasmic (GPD1, P21695); Phosphatidylglycerophosphatase and protein-tyrosine phosphatase 1 (PTPMT1, Q8WUK0); 1-acyl-sn-glycerol-3-phosphate acyltransferase epsilon (AGPAT5, Q9NUQ2)

Metabolites
Anteisotridecanoyl-CoA; CDP-DG(a-13:0/i-18:0); CDP-DG(i-18:0/i-15:0); CL(a-13:0/i-18:0/i-18:0/i-15:0); Coenzyme A; Cytidine monophosphate; Cytidine triphosphate; Dihydroxyacetone phosphate; Glycerol 3-phosphate; Hydrogen Ion; Isooctadecanoyl-CoA; LPA(a-13:0/0:0); NAD; NADH; PA(a-13:0/i-18:0); PG(a-13:0/i-18:0); PGP(a-13:0/i-18:0); Phosphate; Pyrophosphate; Water

Reactions
1. NADH + Dihydroxyacetone phosphate + Hydrogen Ion => NAD + Glycerol 3-phosphate; catalyst: Glycerol-3-phosphate dehydrogenase [NAD(+)], cytoplasmic (GPD1)
2. Anteisotridecanoyl-CoA + Glycerol 3-phosphate => Coenzyme A + LPA(a-13:0/0:0); catalyst: Glycerol-3-phosphate acyltransferase 1, mitochondrial (GPAM)
3. Isooctadecanoyl-CoA + LPA(a-13:0/0:0) => Coenzyme A + PA(a-13:0/i-18:0); catalyst: 1-acyl-sn-glycerol-3-phosphate acyltransferase epsilon (AGPAT5)
4. Cytidine triphosphate + PA(a-13:0/i-18:0) => CDP-DG(a-13:0/i-18:0) + Pyrophosphate; catalyst: Phosphatidate cytidylyltransferase 2 (CDS2); EC 2.7.7.41
5. CDP-DG(a-13:0/i-18:0) + Glycerol 3-phosphate => Cytidine monophosphate + PGP(a-13:0/i-18:0); catalyst: CDP-diacylglycerol--glycerol-3-phosphate 3-phosphatidyltransferase, mitochondrial (PGS1); EC 2.7.8.5
6. Water + PGP(a-13:0/i-18:0) => PG(a-13:0/i-18:0) + Phosphate; catalyst: Phosphatidylglycerophosphatase and protein-tyrosine phosphatase 1 (PTPMT1)
7. PG(a-13:0/i-18:0) + CDP-DG(i-18:0/i-15:0) => Cytidine monophosphate + CL(a-13:0/i-18:0/i-18:0/i-15:0); catalyst: Cardiolipin synthase (CRLS1)

Linked pathways
Glycolysis via Dihydroxyacetone phosphate

References
PMID 16678169, PMID 21173190, PMID 22409430, PMID 18238778, PMID 16460752, PMID 24549054, PMID 7772607, PMID 14702039, PMID 17974005